KBase model GCF_000940805.1: Pyruvate metabolism
Organism: Gynuella sunshinyii YC6258
12 reactions and 18 genes.
The model file names no subsystems; reactions are grouped by the subsystem or pathway that their identifiers have in BiGG, VMH, KEGG or MetaCyc, so a group may be only a fragment of its pathway.

reaction | equation | compartment | EC | gene rule | PMID
(R)-Lactate:ferricytochrome-c 2-oxidoreductase | 2 Cytochrome c3+ + D-Lactate <-> Pyruvate + 2 H+ + 2 Cytochrome c2+ | cytosol | 1.1.2.4 | YC6258_RS17345 | -
ATP:pyruvate,water phosphotransferase | H2O + ATP + Pyruvate -> Phosphate + AMP + Phosphoenolpyruvate + 3 H+ | cytosol | 2.7.9.2 | YC6258_RS23120 and YC6258_RS23100 | -
phosphate:oxaloacetate carboxy-lyase (adding phosphate;phosphoenolpyruvate-forming) | Phosphate + Oxaloacetate + H+ <-> H2O + CO2 + Phosphoenolpyruvate | cytosol | 4.1.1.31 | YC6258_RS15180 | -
(R)-Lactate:NAD+ oxidoreductase | NAD + D-Lactate <-> NADH + Pyruvate + H+ | cytosol | 1.1.1.28 | YC6258_RS17345 | -
(S)-Lactate:ferricytochrome-c 2-oxidoreductase | 2 Cytochrome c3+ + L-Lactate <-> Pyruvate + 2 H+ + 2 Cytochrome c2+ | cytosol | 1.1.2.3 | YC6258_RS21525 and YC6258_RS26620 | -
Acetyl-CoA:formate C-acetyltransferase | Acetyl-CoA + Formate <-> CoA + Pyruvate | cytosol | 2.3.1.54 | YC6258_RS23825 or YC6258_RS22130 | -
oxaloacetate carboxy-lyase (pyruvate-forming) | Oxaloacetate + H+ -> CO2 + Pyruvate | cytosol | 1.1.1.38, 1.1.1.40, 4.1.1.112 | YC6258_RS11300 or YC6258_RS11305 | -
(S)-lactaldehyde:NAD+ oxidoreductase | H2O + NAD + L-Lactaldehyde <-> NADH + 2 H+ + L-Lactate | cytosol | 1.2.1.-, 1.2.1.21, 1.2.1.22 | YC6258_RS20450 | -
Acetyl phosphate phosphohydrolase | H2O + Acetylphosphate -> Phosphate + Acetate + H+ | cytosol | 3.6.1.7 | YC6258_RS25280 | -
acetyl-CoA:glyoxylate C-acetyltransferase (thioester-hydrolysing, carboxymethyl-forming) | H2O + Acetyl-CoA + Glyoxalate -> CoA + H+ + L-Malate | cytosol | 2.3.3.9, 4.1.3.2 | YC6258_RS23775 | -
(S)-malate:NAD+ oxidoreductase (decarboxylating) | NAD + L-Malate -> NADH + CO2 + Pyruvate | cytosol | 1.1.1.38, 1.1.1.39 | YC6258_RS25325 and YC6258_RS24180 | -
(R)-S-Lactoylglutathione methylglyoxal-lyase (isomerizing) | (R)-S-Lactoylglutathione <-> GSH + 2-Oxopropanal | cytosol | 4.4.1.5 | YC6258_RS17920 and YC6258_RS04270 and YC6258_RS06970 | -